One subsystem of CH (cumbof/muODE), a genome-scale metabolic model of an organism or community that the file does not name: 3 reactions and 1 gene.

- PPi + ATP ⇌ ADP + Triphosphate in the cytosol. polyphosphate kinase (EC 2.7.4.1), encoded by CP036523_1_1040.
- H2O + Guanosine 5'-triphosphate,3'-diphosphate → Phosphate + H+ + Guanosine 3',5'-bis(diphosphate) in the cytosol. Guanosine 3'-diphosphate 5'-triphosphate 5'-phosphohydrolase (EC 3.6.1.40), no gene assigned. KEGG R03409; MetaNetX MNXR100099.
- Phosphate + ATP → PPi + ADP in the cytosol. polyphosphate kinase (EC 2.7.4.1), encoded by CP036523_1_1040.

Subsystem: polyphosphate metabolism